Cell Envelope Biosynthesis in Prevotella corporis
Subsystem of Prevotella corporis MJR7716 (ModelSEED/AGORA2_models), a genome-scale metabolic model of Prevotella corporis. It holds 44 reactions and 24 genes.
The model file names no subsystems; reactions are grouped by the subsystem or pathway that their identifiers have in BiGG, VMH, KEGG or MetaCyc, so a group may be only a fragment of its pathway.

1. 3-oxoacyl-[acyl-carrier-protein] reductase (n-C4:0) (3OAR40), EC 1.1.1.100
   Acetoacetyl-ACP + proton + Nicotinamide adenine dinucleotide phosphate - reduced <=> (3R)-3-Hydroxyacyl-[acyl-carrier protein] + Nicotinamide adenine dinucleotide phosphate  (cytoplasm)
   Genes: Prevotella_corporis_MJR7716__.RAST.CDS.363

2. enoyl-[acyl-carrier-protein] reductase (NADH) (n-C10:0) (EAR100x), EC 1.3.1.9
   proton + Nicotinamide adenine dinucleotide - reduced + trans-Dec-2-enoyl-[acyl-carrier protein] => Decanoyl-ACP (n-C10:0ACP) + Nicotinamide adenine dinucleotide  (cytoplasm)
   Genes: Prevotella_corporis_MJR7716__.RAST.CDS.208

3. 3-oxoacyl-[acyl-carrier-protein] synthase (n-C12:0) (3OAS120), EC 2.3.1.41
   Decanoyl-ACP (n-C10:0ACP) + proton + Malonyl-[acyl-carrier protein] => 3-Oxododecanoyl-[acyl-carrier protein] + acyl carrier protein + Carbon dioxide  (cytoplasm)
   Genes: Prevotella_corporis_MJR7716__.RAST.CDS.2464 and Prevotella_corporis_MJR7716__.RAST.CDS.2671

4. 3-oxoacyl-[acyl-carrier-protein] reductase (n-C12:0) (3OAR120), EC 1.1.1.100
   3-Oxododecanoyl-[acyl-carrier protein] + proton + Nicotinamide adenine dinucleotide phosphate - reduced <=> (R)-3-Hydroxydodecanoyl-[acyl-carrier protein] + Nicotinamide adenine dinucleotide phosphate  (cytoplasm)
   Genes: Prevotella_corporis_MJR7716__.RAST.CDS.363

5. enoyl-[acyl-carrier-protein] reductase (NADH) (n-C12:0) (EAR120x), EC 1.3.1.9
   proton + Nicotinamide adenine dinucleotide - reduced + trans-Dodec-2-enoyl-[acyl-carrier protein] => Dodecanoyl-ACP (n-C12:0ACP) + Nicotinamide adenine dinucleotide  (cytoplasm)
   Genes: Prevotella_corporis_MJR7716__.RAST.CDS.208

6. 3-oxoacyl-[acyl-carrier-protein] synthase (n-C14:0) (3OAS140), EC 2.3.1.41
   Dodecanoyl-ACP (n-C12:0ACP) + proton + Malonyl-[acyl-carrier protein] => 3-Oxotetradecanoyl-[acyl-carrier protein] + acyl carrier protein + Carbon dioxide  (cytoplasm)
   Genes: Prevotella_corporis_MJR7716__.RAST.CDS.2671 and Prevotella_corporis_MJR7716__.RAST.CDS.2464

7. 3-oxoacyl-[acyl-carrier-protein] reductase (n-C14:0) (3OAR140), EC 1.1.1.100
   3-Oxotetradecanoyl-[acyl-carrier protein] + proton + Nicotinamide adenine dinucleotide phosphate - reduced <=> (R)-3-Hydroxytetradecanoyl-[acyl-carrier protein] + Nicotinamide adenine dinucleotide phosphate  (cytoplasm)
   Genes: Prevotella_corporis_MJR7716__.RAST.CDS.363

8. enoyl-[acyl-carrier-protein] reductase (NADH) (n-C14:0) (EAR140x), EC 1.3.1.9
   proton + Nicotinamide adenine dinucleotide - reduced + trans-Tetradec-2-enoyl-[acyl-carrier protein] => Myristoyl-ACP (n-C14:0ACP) + Nicotinamide adenine dinucleotide  (cytoplasm)
   Genes: Prevotella_corporis_MJR7716__.RAST.CDS.208

9. 3-oxoacyl-[acyl-carrier-protein] synthase (n-C16:0) (3OAS160), EC 2.3.1.41
   proton + Malonyl-[acyl-carrier protein] + Myristoyl-ACP (n-C14:0ACP) => 3-Oxohexadecanoyl-[acyl-carrier protein] + acyl carrier protein + Carbon dioxide  (cytoplasm)
   Genes: Prevotella_corporis_MJR7716__.RAST.CDS.2464 and Prevotella_corporis_MJR7716__.RAST.CDS.2671

10. 3-oxoacyl-[acyl-carrier-protein] reductase (n-C16:0) (3OAR160), EC 1.1.1.100
   3-Oxohexadecanoyl-[acyl-carrier protein] + proton + Nicotinamide adenine dinucleotide phosphate - reduced <=> R-3-hydroxypalmitoyl-[acyl-carrier protein] + Nicotinamide adenine dinucleotide phosphate  (cytoplasm)
   Genes: Prevotella_corporis_MJR7716__.RAST.CDS.363

11. enoyl-[acyl-carrier-protein] reductase (NADH) (n-C16:0) (EAR160x), EC 1.3.1.9
   proton + Nicotinamide adenine dinucleotide - reduced + trans-Hexadec-2-enoyl-[acyl-carrier protein] => Nicotinamide adenine dinucleotide + Palmitoyl-ACP (n-C16:0ACP)  (cytoplasm)
   Genes: Prevotella_corporis_MJR7716__.RAST.CDS.208

12. 3-oxoacyl-[acyl-carrier-protein] synthase (n-C18:0) (3OAS180), EC 2.3.1.41
   proton + Malonyl-[acyl-carrier protein] + Palmitoyl-ACP (n-C16:0ACP) => 3-Oxooctadecanoyl-[acyl-carrier protein] + acyl carrier protein + Carbon dioxide  (cytoplasm)
   Genes: Prevotella_corporis_MJR7716__.RAST.CDS.2464 and Prevotella_corporis_MJR7716__.RAST.CDS.2671

13. 3-oxoacyl-[acyl-carrier-protein] reductase (n-C18:0) (3OAR180), EC 1.1.1.100
   3-Oxooctadecanoyl-[acyl-carrier protein] + proton + Nicotinamide adenine dinucleotide phosphate - reduced <=> (R)-3-Hydroxyoctadecanoyl-[acyl-carrier protein] + Nicotinamide adenine dinucleotide phosphate  (cytoplasm)
   Genes: Prevotella_corporis_MJR7716__.RAST.CDS.363

14. enoyl-[acyl-carrier-protein] reductase (NADH) (n-C18:0) (EAR180x), EC 1.3.1.9
   proton + Nicotinamide adenine dinucleotide - reduced + trans-octadec-2-enoyl-[acyl-carrier protein] => Nicotinamide adenine dinucleotide + Octadecanoyl-ACP (n-C18:0ACP)  (cytoplasm)
   Genes: Prevotella_corporis_MJR7716__.RAST.CDS.208

15. enoyl-[acyl-carrier-protein] reductase (NADH) (n-C4:0) (EAR40x), EC 1.3.1.9
   But-2-enoyl-[acyl-carrier protein] + proton + Nicotinamide adenine dinucleotide - reduced => Butyryl-ACP (n-C4:0ACP) + Nicotinamide adenine dinucleotide  (cytoplasm)
   Genes: Prevotella_corporis_MJR7716__.RAST.CDS.208

16. 3-oxoacyl-[acyl-carrier-protein] synthase (n-C6:0) (3OAS60), EC 2.3.1.41
   Butyryl-ACP (n-C4:0ACP) + proton + Malonyl-[acyl-carrier protein] => 3-Oxohexanoyl-[acyl-carrier protein] + acyl carrier protein + Carbon dioxide  (cytoplasm)
   Genes: Prevotella_corporis_MJR7716__.RAST.CDS.2671 and Prevotella_corporis_MJR7716__.RAST.CDS.2464

17. 3-oxoacyl-[acyl-carrier-protein] reductase (n-C6:0) (3OAR60), EC 1.1.1.100
   3-Oxohexanoyl-[acyl-carrier protein] + proton + Nicotinamide adenine dinucleotide phosphate - reduced <=> (R)-3-Hydroxyhexanoyl-[acyl-carrier protein] + Nicotinamide adenine dinucleotide phosphate  (cytoplasm)
   Genes: Prevotella_corporis_MJR7716__.RAST.CDS.363

18. enoyl-[acyl-carrier-protein] reductase (NADH) (n-C6:0) (EAR60x), EC 1.3.1.9
   proton + Nicotinamide adenine dinucleotide - reduced + trans-Hex-2-enoyl-[acyl-carrier protein] => Hexanoyl-ACP (n-C6:0ACP) + Nicotinamide adenine dinucleotide  (cytoplasm)
   Genes: Prevotella_corporis_MJR7716__.RAST.CDS.208

19. 3-oxoacyl-[acyl-carrier-protein] synthase (n-C8:0) (3OAS80), EC 2.3.1.41
   proton + Hexanoyl-ACP (n-C6:0ACP) + Malonyl-[acyl-carrier protein] => 3-Oxooctanoyl-[acyl-carrier protein] + acyl carrier protein + Carbon dioxide  (cytoplasm)
   Genes: Prevotella_corporis_MJR7716__.RAST.CDS.2464 and Prevotella_corporis_MJR7716__.RAST.CDS.2671

20. 3-oxoacyl-[acyl-carrier-protein] reductase (n-C8:0) (3OAR80), EC 1.1.1.100
   3-Oxooctanoyl-[acyl-carrier protein] + proton + Nicotinamide adenine dinucleotide phosphate - reduced <=> (R)-3-Hydroxyoctanoyl-[acyl-carrier protein] + Nicotinamide adenine dinucleotide phosphate  (cytoplasm)
   Genes: Prevotella_corporis_MJR7716__.RAST.CDS.363

21. enoyl-[acyl-carrier-protein] reductase (NADH) (n-C8:0) (EAR80x), EC 1.3.1.9
   proton + Nicotinamide adenine dinucleotide - reduced + trans-Oct-2-enoyl-[acyl-carrier protein] => Nicotinamide adenine dinucleotide + Octanoyl-ACP (n-C8:0ACP)  (cytoplasm)
   Genes: Prevotella_corporis_MJR7716__.RAST.CDS.208

22. 3-oxoacyl-[acyl-carrier-protein] synthase (n-C10:0) (3OAS100), EC 2.3.1.41
   proton + Malonyl-[acyl-carrier protein] + Octanoyl-ACP (n-C8:0ACP) => 3-Oxodecanoyl-[acyl-carrier protein] + acyl carrier protein + Carbon dioxide  (cytoplasm)
   Genes: Prevotella_corporis_MJR7716__.RAST.CDS.2671 and Prevotella_corporis_MJR7716__.RAST.CDS.2464

23. 3-oxoacyl-[acyl-carrier-protein] reductase (n-C10:0) (3OAR100), EC 1.1.1.100
   3-Oxodecanoyl-[acyl-carrier protein] + proton + Nicotinamide adenine dinucleotide phosphate - reduced <=> (R)-3-Hydroxydecanoyl-[acyl-carrier protein] + Nicotinamide adenine dinucleotide phosphate  (cytoplasm)
   Genes: Prevotella_corporis_MJR7716__.RAST.CDS.363

24. glucosamine-1-phosphate N-acetyltransferase (G1PACT), EC 2.3.1.157
   Acetyl-CoA + D-Glucosamine 1-phosphate => N-Acetyl-D-glucosamine 1-phosphate + Coenzyme A + proton  (cytoplasm)

25. UDP-N-Acetylglucosamine Diphosphorylase (UAGDP), EC 2.7.7.23
   N-Acetyl-D-glucosamine 1-phosphate + proton + UTP => Diphosphate + UDP-N-acetyl-alpha-D-glucosamine(2-)  (cytoplasm)

26. UDP-N-acetylglucosamine:undecaprenylphosphate N-acetylglucosamine -1-phosphate transferase (ACGAMT), EC 2.7.8.33
   UDP-N-acetyl-alpha-D-glucosamine(2-) + Undecaprenyl phosphate => UMP + Undecaprenyl diphospho N-acetyl-glucosamine  (cytoplasm)
   Genes: Prevotella_corporis_MJR7716__.RAST.CDS.411

27. UDP-N-acetylglucosamine 2-epimerase (UAG2E), EC 5.1.3.14
   UDP-N-acetyl-alpha-D-glucosamine(2-) <=> UDP-N-acetyl-D-mannosamine  (cytoplasm)
   Genes: Prevotella_corporis_MJR7716__.RAST.CDS.517

28. UDP-N-acetylglucosamine-N-acetylmuramyl-(pentapeptide)pyrophosphoryl-undecaprenol N-acetylglucosamine transferase (UAGPT3), EC 2.4.1.227
   UDP-N-acetyl-alpha-D-glucosamine(2-) + Undecaprenyl-diphospho-N-acetylmuramoyl-L-alanyl-D-glutamyl-meso-2,6-diaminopimeloyl-D-alanyl-D-alanine => proton + Undecaprenyl-diphospho-N-acetylmuramoyl-(N-acetylglucosamine)-L-ala-D-glu-meso-2,6-diaminopimeloyl-D-ala-D-ala + UDP  (cytoplasm)
   Genes: Prevotella_corporis_MJR7716__.RAST.CDS.1291

29. Glucose-1-Phosphate Thymidylyltransferase (G1PTT), EC 2.7.7.24
   dTTP + D-Glucose 1-phosphate + proton => dTDP-glucose(2-) + Diphosphate  (cytoplasm)
   Genes: Prevotella_corporis_MJR7716__.RAST.CDS.1703

30. DTDPglucose 4, 6-Dehydratase (TDPGDH), EC 4.2.1.46
   dTDP-glucose(2-) => dTDP-4-dehydro-6-deoxy-alpha-D-glucose(2-) + Water  (cytoplasm)
   Genes: Prevotella_corporis_MJR7716__.RAST.CDS.1637 or Prevotella_corporis_MJR7716__.RAST.CDS.1251

31. DTDP-4-Dehydrorhamnose 3, 5-Epimerase (TDPDRE), EC 5.1.3.13
   dTDP-4-dehydro-6-deoxy-alpha-D-glucose(2-) => dTDP-4-dehydro-6-deoxy-L-mannose(2-)  (cytoplasm)
   Genes: Prevotella_corporis_MJR7716__.RAST.CDS.1528

32. Glutamine-Fructose-6-Phosphate Transaminase (GF6PTA), EC 2.6.1.16
   D-Fructose 6-phosphate + L-glutamine => D-Glucosamine 6-phosphate + L-glutamate  (cytoplasm)
   Genes: Prevotella_corporis_MJR7716__.RAST.CDS.1055

33. phosphoglucosamine mutase (PGAMT), EC 5.4.2.10
   D-Glucosamine 1-phosphate <=> D-Glucosamine 6-phosphate  (cytoplasm)
   Genes: Prevotella_corporis_MJR7716__.RAST.CDS.2752

34. glutamate racemase (GLUR), EC 5.1.1.3
   D-Glutamate <=> L-glutamate  (cytoplasm)
   Genes: Prevotella_corporis_MJR7716__.RAST.CDS.2648

35. Mannose-1-Phosphate Guanylyltransferase (GDP) (MAN1PT2), EC 2.7.7.22
   GDP + proton + D-Mannose 1-phosphate => GDP-alpha-D-mannose(2-) + hydrogenphosphate  (cytoplasm)
   Genes: Prevotella_corporis_MJR7716__.RAST.CDS.1547 or Prevotella_corporis_MJR7716__.RAST.CDS.1433

36. GDP-D-Mannose Dehydratase (GMAND), EC 4.2.1.47
   GDP-alpha-D-mannose(2-) => GDP-4-dehydro-6-deoxy-alpha-D-mannose(2-) + Water  (cytoplasm)
   Genes: Prevotella_corporis_MJR7716__.RAST.CDS.904

37. UDP-N-acetylenolpyruvoylglucosamine reductase (UAPGR), EC 1.1.1.158
   proton + Nicotinamide adenine dinucleotide phosphate - reduced + UDP-N-acetyl-3-O-(1-carboxyvinyl)-D-glucosamine => Nicotinamide adenine dinucleotide phosphate + UDP-N-acetylmuramate  (cytoplasm)
   Genes: Prevotella_corporis_MJR7716__.RAST.CDS.957

38. UDP-N-acetylmuramoyl-L-alanine synthetase (UAMAS), EC 6.3.2.8
   L-alanine + ATP + UDP-N-acetylmuramate => ADP + proton + hydrogenphosphate + UDP-N-acetylmuramoyl-L-alanine  (cytoplasm)
   Genes: Prevotella_corporis_MJR7716__.RAST.CDS.1292

39. UDP-N-acetylmuramoyl-L-alanyl-D-glutamate synthetase (UAMAGS), EC 6.3.2.9
   ATP + D-Glutamate + UDP-N-acetylmuramoyl-L-alanine => ADP + proton + hydrogenphosphate + UDP-N-acetylmuramoyl-L-alanyl-D-glutamate  (cytoplasm)
   Genes: Prevotella_corporis_MJR7716__.RAST.CDS.1289

40. UDP-N-acetylmuramoyl-L-alanyl-D-glutamyl-meso-2,6-diaminopimelate synthetase (UAAGDS), EC 6.3.2.13
   meso-2,6-Diaminoheptanedioate + ATP + UDP-N-acetylmuramoyl-L-alanyl-D-glutamate => ADP + proton + hydrogenphosphate + UDP-N-acetylmuramoyl-L-alanyl-D-gamma-glutamyl-meso-2,6-diaminopimelate  (cytoplasm)
   Genes: Prevotella_corporis_MJR7716__.RAST.CDS.1287

41. UDP-N-acetylmuramoyl-L-alanyl-D-glutamyl-meso-2,6-diaminopimeloyl-D-alanyl-D-alanine synthetase (UGMDDS), EC 6.3.2.15
   D-Alanyl-D-alanine + ATP + UDP-N-acetylmuramoyl-L-alanyl-D-gamma-glutamyl-meso-2,6-diaminopimelate => ADP + proton + hydrogenphosphate + UDP-N-acetylmuramoyl-L-alanyl-D-glutamyl-meso-2,6-diaminopimeloyl-D-alanyl-D-alanine  (cytoplasm)

42. phospho-N-acetylmuramoyl-pentapeptide-transferase (meso-2,6-diaminopimelate) (PAPPT3), EC 2.7.8.13
   Undecaprenyl phosphate + UDP-N-acetylmuramoyl-L-alanyl-D-glutamyl-meso-2,6-diaminopimeloyl-D-alanyl-D-alanine => Undecaprenyl-diphospho-N-acetylmuramoyl-L-alanyl-D-glutamyl-meso-2,6-diaminopimeloyl-D-alanyl-D-alanine + UMP  (cytoplasm)
   Genes: Prevotella_corporis_MJR7716__.RAST.CDS.1288

43. undecaprenyl-diphosphatase (UDCPDP), EC 3.6.1.27
   Water + Undecaprenyl diphosphate => proton + hydrogenphosphate + Undecaprenyl phosphate  (cytoplasm)
   Genes: Prevotella_corporis_MJR7716__.RAST.CDS.94

44. UDPgalactopyranose mutase (UDPGALM), EC 5.4.99.9
   UDP-D-galactose(2-) => UDP-D-galacto-1,4-furanose  (cytoplasm)
   Genes: Prevotella_corporis_MJR7716__.RAST.CDS.905